AGORA2 Escherichia coli HM26: Bile acid metabolism
Organism: Escherichia coli HM26
6 reactions and 2 genes.

1. 7-alpha-hydroxysteroid dehydrogenase (7AHSDH)
   Cholate + NAD+ ⇌ 3alpha,12alpha-Dihydroxy-7-oxo-5beta-cholanate + H+ + NADH  (cytosol)

2. 7-alpha hydroxysteroid dehydrogenase, NAD+ dependent, cholate specific, periplasmatic (7AHSDHepp)
   Cholate [periplasm] + NAD+ [cytosol] ⇌ 3alpha,12alpha-Dihydroxy-7-oxo-5beta-cholanate [periplasm] + H+ [cytosol] + NADH [cytosol]

3. 7-alpha hydroxysteroid dehydrogenase, NAD+ dependent, chenodeoxycholate specific, periplasmatic (CDCA7aHSDHepp)
   chenodeoxycholate [periplasm] + NAD+ [cytosol] ⇌ 7-Dehydrochenodeoxycholate [periplasm] + H+ [cytosol] + NADH [cytosol]

4. Glycodeoxycholate hydrolysis by bile salt hydrolase (EC 3.5.1.24), periplasmatic (GDCABSHepp)
   Glycodeoxycholic Acid + H2O → deoxycholic acid + Glycine + H+  (periplasm)

5. rxn03289 (HC01459OR)
   3alpha,7alpha,12alpha,24-Tetrahydroxy-5beta-cholestanoyl-CoA + NAD+ ⇌ 3alpha,7alpha,12alpha-trihydroxy-24-oxo-5beta-cholestan-26-oyl-CoA(4-) + H+ + NADH  (cytosol)
   Genes: HM26_RS06590 or HM26_RS14000

6. Taurodeoxycholate hydrolysis by bile salt hydrolase (EC 3.5.1.24), periplasmatic (TDCABSHepp)
   H2O + Taurodeoxycholic acid → deoxycholic acid + Taurine  (periplasm)